Cardiolipin Biosynthesis CL(13:0/14:0/18:2(9Z,11Z)/i-22:0) (SMP0303616)

Organism: Mus musculus
Category: Metabolite Pathway / Metabolic

Description
Cardiolipin (CL) is an important component of the inner mitochondrial membrane where it constitutes about 20% of the total lipid composition. It is essential for the optimal function of numerous enzymes that are involved in mitochondrial energy metabolism (Wikipedia). Cardiolipin biosynthesis occurs mainly in the mitochondria, but there also exists an alternative synthesis route for CDP-diacylglycerol that takes place in the endoplasmic reticulum. This second route may supplement this pathway. All membrane-localized enzymes are coloured dark green in the image. First, dihydroxyacetone phosphate (or glycerone phosphate) from glycolysis is used by the cytosolic enzyme glycerol-3-phosphate dehydrogenase [NAD(+)] to synthesize sn-glycerol 3-phosphate. Second, the mitochondrial outer membrane enzyme glycerol-3-phosphate acyltransferase esterifies an acyl-group to the sn-1 position of sn-glycerol 3-phosphate to form 1-acyl-sn-glycerol 3-phosphate (lysophosphatidic acid or LPA). Third, the enzyme 1-acyl-sn-glycerol-3-phosphate acyltransferase converts LPA into phosphatidic acid (PA or 1,2-diacyl-sn-glycerol 3-phosphate) by esterifying an acyl-group to the sn-2 position of the glycerol backbone. PA is then transferred to the inner mitochondrial membrane to continue cardiolipin synthesis. Fourth, magnesium-dependent phosphatidate cytidylyltransferase catalyzes the conversion of PA into CDP-diacylglycerol. Fifth, CDP-diacylglycerol--glycerol-3-phosphate 3-phosphatidyltransferase synthesizes phosphatidylglycerophosphate (PGP). Sixth, phosphatidylglycerophosphatase and protein-tyrosine phosphatase dephosphorylates PGP to form phosphatidylglycerol (PG). Last, cardiolipin synthase catalyzes the synthesis of cardiolipin by transferring a phosphatidyl group from a second CDP-diacylglycerol to PG. It requires a divalent metal cation cofactor.

Proteins
Glycerol-3-phosphate dehydrogenase [NAD(+)], cytoplasmic (Gpd1, P13707); Glycerol-3-phosphate dehydrogenase [NAD(+)], cytoplasmic (Gpd1, Q5DTS5); 1-Acyl-sn-glycerol-3-phosphate acyltransferase epsilon (Agpat5, Q9D1E8); 1-acyl-sn-glycerol-3-phosphate acyltransferase epsilon (Agpat5, Q8CGN6); Phosphatidate cytidylyltransferase 2 (Cds2, Q99L43); Phosphatidate cytidylyltransferase 2 (Cds2, Q6NSU1); CDP-diacylglycerol--glycerol-3-phosphate 3-phosphatidyltransferase, mitochondrial (Pgs1, Q8BHF7); CDP-diacylglycerol--glycerol-3-phosphate 3-phosphatidyltransferase, mitochondrial (Pgs1, Q8R4R7); Phosphatidylglycerophosphatase and protein-tyrosine phosphatase 1 (Ptpmt1, Q66GT5); Phosphatidylglycerophosphatase and protein-tyrosine phosphatase 1 (Ptpmt1, Q9D622); Glycerol-3-phosphate acyltransferase; Cardiolipin synthase

Genes in the diagram
Gpam, Crls1

Metabolites
CDP-DG(18:2(9Z,11Z)/i-22:0); Coenzyme A; Cytidine monophosphate; Cytidine triphosphate; Dihydroxyacetone phosphate; Glycerol 3-phosphate; Hydrogen Ion; NAD; NADH; PG(16:0/16:0); Phosphate; Pyrophosphate; Tetradecanoyl-CoA ; Tridecanoyl-CoA; Water

Reactions among these elements
1. Dihydroxyacetone phosphate + NADH => Glycerol 3-phosphate + NAD; catalyst: Glycerol-3-phosphate dehydrogenase [NAD(+)], cytoplasmic (Gpd1)

References
PMID 3027100, PMID 3755721, PMID 3015943, PMID 1721057, PMID 16682971, PMID 16141072